AGORA2 Staphylococcus aureus M0075: Transport, extracellular (part 2 of 2)
Organism: Staphylococcus aureus M0075
190 reactions and 147 genes.

89. Glycyl-L-proline transport via ABC system
   ATP [cytosol] + Glycylproline [extracellular space] + Water [cytosol] => ADP [cytosol] + Glycylproline [cytosol] + proton [cytosol] + hydrogenphosphate [cytosol]
   Genes: (I889_RS04430 or I889_RS04450) or (I889_RS04460 or I889_RS04420) or (I889_RS04445 or I889_RS04425) or I889_RS12070 or (I889_RS04440 or I889_RS14415 or I889_RS04435)
   MetaNetX MNXR27780

90. Glycyl-L-tyrosine transport via ABC system
   ATP [cytosol] + Glycyl-L-tyrosine [extracellular space] + Water [cytosol] => ADP [cytosol] + Glycyl-L-tyrosine [cytosol] + proton [cytosol] + hydrogenphosphate [cytosol]
   Genes: (I889_RS04450 or I889_RS04430) or (I889_RS04420 or I889_RS04460) or (I889_RS04445 or I889_RS04425) or I889_RS12070 or (I889_RS04440 or I889_RS04435 or I889_RS14415)
   MetaNetX MNXR29611

91. Glycine Reversible Transport via Proton Symport
   Glycine [extracellular space] + proton [extracellular space] <=> Glycine [cytosol] + proton [cytosol]
   Genes: 1303780.3.1569_7.peg or 1303780.3.788_7.peg
   MetaNetX MNXR100368

92. H2O Transport via Diffusion
   Water [extracellular space] <=> Water [cytosol]
   MetaNetX MNXR98641

93. h2s transport (diffusion)
   Hydrogen sulfide [extracellular space] <=> Hydrogen sulfide [cytosol]
   MetaNetX MNXR31666

94. Heme transport via ABC system, EC 3.6.3.41
   ATP [cytosol] + Water [cytosol] + Protoheme [extracellular space] => ADP [cytosol] + proton [cytosol] + Protoheme [cytosol] + hydrogenphosphate [cytosol]
   Genes: (I889_RS10665 or I889_RS13815 or I889_RS04665) and I889_RS10660 and I889_RS10655
   MetaNetX MNXR76153

95. Mercury (Hg+2) ABC transporter
   ATP [cytosol] + Water [cytosol] + Hg2+ [cytosol] => ADP [cytosol] + proton [cytosol] + Hg2+ [extracellular space] + hydrogenphosphate [cytosol]
   Genes: I889_RS12510
   MetaNetX MNXR2956

96. Transport of L-Histidine by Y+ Transporter
   L-histidine [cytosol] <=> L-histidine [extracellular space]
   Genes: 1303780.3.1445_16.peg

97. L-isoleucine reversible transport via proton symport
   proton [extracellular space] + L-isoleucine [extracellular space] <=> proton [cytosol] + L-isoleucine [cytosol]
   Genes: I889_RS06515 or I889_RS14165 or I889_RS14750
   MetaNetX MNXR3095

98. Transport of L-Isoleucine  via Sodium Symport
   L-isoleucine [extracellular space] + Sodium [extracellular space] => L-isoleucine [cytosol] + Sodium [cytosol]
   Genes: 1303780.3.2135_27.peg or 1303780.3.501_27.peg
   MetaNetX MNXR100823

99. Inosine Transport in via Proton Symport, Reversible
   proton [extracellular space] + Inosine [extracellular space] <=> proton [cytosol] + Inosine [cytosol]
   Genes: I889_RS15770
   MetaNetX MNXR100850

100. Lactose transport via PEP:Pyr PTS, EC 2.8.3.1
   Lactose [extracellular space] + Phosphoenolpyruvate [cytosol] => Lactose 6-phosphate [cytosol] + Pyruvate [cytosol]
   Genes: I889_RS10730 or I889_RS10735 or I889_RS10730
   MetaNetX MNXR3198

101. L-leucine reversible transport via proton symport
   proton [extracellular space] + L-leucine [extracellular space] <=> proton [cytosol] + L-leucine [cytosol]
   Genes: I889_RS06515 or I889_RS14750 or I889_RS14165
   MetaNetX MNXR3223

102. Transport of L-Leucine via Sodium Symport
   L-leucine [extracellular space] + Sodium [extracellular space] => L-leucine [cytosol] + Sodium [cytosol]
   Genes: 1303780.3.2135_27.peg or 1303780.3.501_27.peg
   MetaNetX MNXR101056

103. L-lysine transport out via proton antiport (cytoplasm to extracellular)
   proton [extracellular space] + L-lysine [cytosol] => proton [cytosol] + L-lysine [extracellular space]
   Genes: I889_RS17165

104. L-Lactate Reversible Transport via Proton Symport
   proton [extracellular space] + L-lactate [extracellular space] <=> proton [cytosol] + L-lactate [cytosol]
   Genes: I889_RS11575 or I889_RS13785
   MetaNetX MNXR101277

105. na1[c]/malate symporter
   L-malate [extracellular space] + Sodium [extracellular space] <=> L-malate [cytosol] + Sodium [cytosol]
   Genes: I889_RS13190
   MetaNetX MNXR27594

106. L-malate reversible transport via proton symport
   proton [extracellular space] + L-malate [extracellular space] <=> proton [cytosol] + L-malate [cytosol]
   Genes: I889_RS13190
   MetaNetX MNXR3409

107. maltohexaose transport via ABC system
   ATP [cytosol] + Water [cytosol] + Maltohexaose [extracellular space] => ADP [cytosol] + proton [cytosol] + Maltohexaose [cytosol] + hydrogenphosphate [cytosol]
   Genes: I889_RS14310 or I889_RS14315 or I889_RS14300 or I889_RS14305
   MetaNetX MNXR55687

108. Maltotriose transport via ABC system, EC 3.6.3
   ATP [cytosol] + Water [cytosol] + maltotriose [extracellular space] => ADP [cytosol] + proton [cytosol] + maltotriose [cytosol] + hydrogenphosphate [cytosol]
   Genes: I889_RS14315 and I889_RS14310 and I889_RS14300 and I889_RS14305
   MetaNetX MNXR55689

109. maltose transport via ABC system, EC 3.6.3.19
   ATP [cytosol] + Water [cytosol] + Maltose [extracellular space] => ADP [cytosol] + proton [cytosol] + Maltose [cytosol] + hydrogenphosphate [cytosol]
   Genes: I889_RS14300 or I889_RS14300 or (I889_RS14315 and I889_RS14310 and I889_RS14305)
   MetaNetX MNXR3403

110. maltose transport via PEP:Pyr PTS
   Maltose [extracellular space] + Phosphoenolpyruvate [cytosol] => Maltose 6-phosphate [cytosol] + Pyruvate [cytosol]
   Genes: unknown gene and I889_RS14440 and I889_RS04895 and I889_RS14440
   MetaNetX MNXR3404

111. Mannose-6-phosphate transport via phosphate antiport
   D-Mannose 6-phosphate [extracellular space] + 2 hydrogenphosphate [cytosol] => D-Mannose 6-phosphate [cytosol] + 2 hydrogenphosphate [extracellular space]
   Genes: I889_RS14340
   MetaNetX MNXR3419

112. mannose transport via ABC transporter
   ATP [cytosol] + Water [cytosol] + D-Mannose [extracellular space] => ADP [cytosol] + proton [cytosol] + D-Mannose [cytosol] + hydrogenphosphate [cytosol]

113. D-mannose transport via PEP:Pyr PTS
   D-Mannose [extracellular space] + Phosphoenolpyruvate [cytosol] => D-Mannose 6-phosphate [cytosol] + Pyruvate [cytosol]
   Genes: unknown gene and I889_RS12930 and I889_RS04895 and I889_RS12930 and I889_RS12930
   MetaNetX MNXR3429

114. L-methionyl-L-alanine transport via ABC system
   ATP [cytosol] + Water [cytosol] + L-methionyl-L-alanine [extracellular space] => ADP [cytosol] + proton [cytosol] + L-methionyl-L-alanine [cytosol] + hydrogenphosphate [cytosol]
   Genes: (I889_RS04450 or I889_RS04430) or (I889_RS04420 or I889_RS04460) or (I889_RS04445 or I889_RS04425) or I889_RS12070 or (I889_RS04440 or I889_RS04435 or I889_RS14415)
   MetaNetX MNXR79907

115. D-methionine transport via ABC system
   ATP [cytosol] + Water [cytosol] + D-Methionine [extracellular space] => ADP [cytosol] + proton [cytosol] + D-Methionine [cytosol] + hydrogenphosphate [cytosol]
   Genes: (I889_RS15385 or I889_RS17230) and unknown gene and (I889_RS15390 or I889_RS17235)
   MetaNetX MNXR3489

116. L-methionine S-oxide transport via ABC system
   ATP [cytosol] + Water [cytosol] + L-Methionine Sulfoxide [extracellular space] => ADP [cytosol] + proton [cytosol] + L-Methionine Sulfoxide [cytosol] + hydrogenphosphate [cytosol]
   Genes: unknown gene and (I889_RS17235 or I889_RS15390) and (I889_RS17230 or I889_RS15385)
   MetaNetX MNXR3496

117. L-methionine R-oxide transport via ABC system
   ATP [cytosol] + Water [cytosol] + L-methionine-R-sulfoxide [extracellular space] => ADP [cytosol] + proton [cytosol] + L-methionine-R-sulfoxide [cytosol] + hydrogenphosphate [cytosol]
   Genes: (I889_RS17230 or I889_RS15385) and unknown gene and (I889_RS15390 or I889_RS17235)
   MetaNetX MNXR27805

118. L-methionine transport via ABC system
   ATP [cytosol] + Water [cytosol] + L-methionine [extracellular space] => ADP [cytosol] + proton [cytosol] + L-methionine [cytosol] + hydrogenphosphate [cytosol]
   Genes: 1303780.3.1811_28.peg or 1303780.3.1813_26.peg or 1303780.3.2266_23.peg or 1303780.3.2617_23.peg
   MetaNetX MNXR3503

119. L-methionine reversible transport via proton symport
   proton [extracellular space] + L-methionine [extracellular space] <=> proton [cytosol] + L-methionine [cytosol]
   Genes: 1303780.3.1456.peg

120. Menaquinone Secretion/ Uptake (Menaquinone 8)
   Menaquinone 8 [cytosol] <=> Menaquinone 8 [extracellular space]

121. mannitol transport via PEP:Pyr PTS
   D-Mannitol [extracellular space] + Phosphoenolpyruvate [cytosol] => D-Mannitol 1-phosphate [cytosol] + Pyruvate [cytosol]
   Genes: unknown gene and I889_RS10520 and I889_RS10520 and I889_RS04895 and I889_RS10530
   MetaNetX MNXR38088

122. manganese transport via ABC system, EC 3.6.3.35
   ATP [cytosol] + Water [cytosol] + Mn2+ [extracellular space] => ADP [cytosol] + proton [cytosol] + Mn2+ [cytosol] + hydrogenphosphate [cytosol]
   Genes: I889_RS16310 and I889_RS16315 and unknown gene and I889_RS16320
   MetaNetX MNXR19986

123. manganese transport in via proton symport
   proton [extracellular space] + Mn2+ [extracellular space] => proton [cytosol] + Mn2+ [cytosol]
   Genes: I889_RS05000
   MetaNetX MNXR69476

124. Menaquinone 7 secretion
   Menaquinone 7 [cytosol] => Menaquinone 7 [extracellular space]

125. Nicotinic acid transport by proton symport reversible
   proton [cytosol] + Nicotinate [cytosol] <=> proton [extracellular space] + Nicotinate [extracellular space]

126. sodium transport out via proton antiport
   proton [extracellular space] + Sodium [cytosol] => proton [cytosol] + Sodium [extracellular space]
   Genes: (I889_RS16300 or I889_RS04530 or I889_RS11935) or (I889_RS11245 and (I889_RS04530 or I889_RS16300 or I889_RS11935))

127. Nicotinamide transport by proton symport reversible
   proton [cytosol] + Nicotinamide [cytosol] <=> proton [extracellular space] + Nicotinamide [extracellular space]
   MetaNetX MNXR29121

128. Transport of Ammonium ion, EC 3.2.1.18
   Ammonium [extracellular space] <=> Ammonium [cytosol]
   MetaNetX MNXR82602

129. nickel transport via ABC system, EC 3.6.3.24
   ATP [cytosol] + Water [cytosol] + nickel [extracellular space] => ADP [cytosol] + proton [cytosol] + nickel [cytosol] + hydrogenphosphate [cytosol]
   Genes: I889_RS13205
   MetaNetX MNXR19978

130. nitrate transport in via proton symport
   proton [extracellular space] + Nitrate [extracellular space] => proton [cytosol] + Nitrate [cytosol]
   Genes: I889_RS11675
   MetaNetX MNXR3846

131. nitrate transport in via nitrite antiport
   Nitrite [cytosol] + Nitrate [extracellular space] => Nitrite [extracellular space] + Nitrate [cytosol]
   Genes: 1303780.3.1518_15.peg

132. O2 transport in via diffusion
   O2 [extracellular space] => O2 [cytosol]

133. Lead (Pb+2) ABC transporter
   ATP [cytosol] + Water [cytosol] + Lead [cytosol] => ADP [cytosol] + proton [cytosol] + Lead [extracellular space] + hydrogenphosphate [cytosol]
   Genes: I889_RS12510
   MetaNetX MNXR94339

134. pimelate transport via diffusion, reversible
   Pimelate [extracellular space] <=> Pimelate [cytosol]

135. phosphate transport via ABC system, EC 3.6.3.27
   ATP [cytosol] + Water [cytosol] + hydrogenphosphate [extracellular space] => ADP [cytosol] + proton [cytosol] + 2 hydrogenphosphate [cytosol]
   Genes: I889_RS06405 and I889_RS06410 and I889_RS06415 and I889_RS06420
   MetaNetX MNXR4293

136. PIt6b irreversible
   proton [extracellular space] + hydrogenphosphate [extracellular space] => proton [cytosol] + hydrogenphosphate [cytosol]
   Genes: I889_RS16475

137. PIt7ir
   3 Sodium [extracellular space] + hydrogenphosphate [extracellular space] => 3 Sodium [cytosol] + hydrogenphosphate [cytosol]
   Genes: I889_RS13760

138. Pantothenate sodium symporter
   Sodium [extracellular space] + (R)-Pantothenate [extracellular space] => Sodium [cytosol] + (R)-Pantothenate [cytosol]
   Genes: 1303780.3.1051_1.peg
   MetaNetX MNXR103054

139. Diphosphate export via proton symport
   proton [cytosol] + Diphosphate [cytosol] => proton [extracellular space] + Diphosphate [extracellular space]
   Genes: I889_RS16475
   MetaNetX MNXR29077

140. Transport of Proline via Pat4
   L-proline [extracellular space] <=> L-proline [cytosol]
   Genes: I889_RS16030
   MetaNetX MNXR4457

141. L proline transport in via proton symport
   proton [extracellular space] + L-proline [extracellular space] => proton [cytosol] + L-proline [cytosol]
   Genes: I889_RS16030

142. Na+/Proline-L Symporter
   Sodium [extracellular space] + L-proline [extracellular space] => Sodium [cytosol] + L-proline [cytosol]
   Genes: I889_RS09390
   MetaNetX MNXR103197

143. Putrescine-ABC transport, EC 3.6.3.31
   ATP [cytosol] + Water [cytosol] + Putrescine [extracellular space] => ADP [cytosol] + proton [cytosol] + hydrogenphosphate [cytosol] + Putrescine [cytosol]
   Genes: I889_RS04970 and I889_RS04975 and unknown gene and I889_RS04980 and I889_RS04985 and unknown genes
   MetaNetX MNXR29076

144. riboflavin transport in via proton symport reversible
   proton [extracellular space] + Riboflavin [extracellular space] <=> proton [cytosol] + Riboflavin [cytosol]
   Genes: I889_RS06875
   MetaNetX MNXR4624

145. salicin transport via PEP:Pyr PTS
   Phosphoenolpyruvate [cytosol] + Salicin [extracellular space] => Pyruvate [cytosol] + Salicin 6-phosphate [cytosol]
   Genes: unknown genes and I889_RS04895 and unknown genes
   MetaNetX MNXR55898

146. D sorbitol transport via PEPPyr PTS
   Phosphoenolpyruvate [cytosol] + D-glucitol [extracellular space] => Pyruvate [cytosol] + D-Sorbitol 6-phosphate [cytosol]
   Genes: unknown genes and I889_RS04895
   MetaNetX MNXR4785

147. L-serine reversible transport via proton symport
   proton [extracellular space] + L-serine [extracellular space] <=> proton [cytosol] + L-serine [cytosol]
   Genes: I889_RS11930 or I889_RS07900
   MetaNetX MNXR104352

148. Siroheme transport via ABC system
   ATP [cytosol] + Water [cytosol] + Siroheme [extracellular space] => ADP [cytosol] + proton [cytosol] + hydrogenphosphate [cytosol] + Siroheme [cytosol]

149. sulfate transport in via proton symport
   proton [extracellular space] + sulfate [extracellular space] <=> proton [cytosol] + sulfate [cytosol]
   MetaNetX MNXR4870

150. spermidine transport via ABC system, EC 3.6.3.31
   ATP [cytosol] + Water [cytosol] + Spermidine [extracellular space] => ADP [cytosol] + proton [cytosol] + hydrogenphosphate [cytosol] + Spermidine [cytosol]
   Genes: unknown gene and I889_RS04980 and I889_RS04970 and I889_RS04975 and unknown genes and I889_RS04985
   MetaNetX MNXR29075

151. succinate transport via proton symport
   proton [extracellular space] + Succinate [extracellular space] <=> proton [cytosol] + Succinate [cytosol]
   MetaNetX MNXR4949

152. sucrose transport via PEP:Pyr PTS, EC 2.7.1.69
   Phosphoenolpyruvate [cytosol] + Sucrose [extracellular space] => Pyruvate [cytosol] + Sucrose 6-phosphate [cytosol]
   Genes: unknown gene and I889_RS11630 and I889_RS11630 and I889_RS04895
   MetaNetX MNXR4963

153. Thymidine Transport in via Proton Symport Reversible
   proton [extracellular space] + Thymidine [extracellular space] <=> proton [cytosol] + Thymidine [cytosol]
   Genes: I889_RS15770
   MetaNetX MNXR5042

154. Thymidine Transport in via Sodium Symport
   Sodium [extracellular space] + Thymidine [extracellular space] => Sodium [cytosol] + Thymidine [cytosol]
   Genes: I889_RS14785
   MetaNetX MNXR104819

155. thiamine transport via ABC system
   ATP [cytosol] + Water [cytosol] + Thiamin [extracellular space] => ADP [cytosol] + proton [cytosol] + hydrogenphosphate [cytosol] + Thiamin [cytosol]
   MetaNetX MNXR5051

156. Thiamine Transprot (Passive - Red Blood Cell)
   Thiamin [extracellular space] <=> Thiamin [cytosol]
   MetaNetX MNXR104831

157. Trimethylamine N-oxide transport via proton symport, reversible
   proton [extracellular space] + Trimethylamine N-oxide [extracellular space] <=> proton [cytosol] + Trimethylamine N-oxide [cytosol]

158. Trimethylamine transport via proton symport, reversible
   proton [extracellular space] + trimethylamine [extracellular space] <=> proton [cytosol] + trimethylamine [cytosol]

159. trehalose transport via PEP:Pyr PTS, EC 2.7.1.69
   Phosphoenolpyruvate [cytosol] + Trehalose [extracellular space] => Pyruvate [cytosol] + alpha,alpha-Trehalose 6-phosphate [cytosol]
   Genes: I889_RS04895 and I889_RS15450 and I889_RS15450 and unknown gene
   MetaNetX MNXR5126

160. uracil transport in via proton symport
   proton [extracellular space] + uracil [extracellular space] => proton [cytosol] + uracil [cytosol]
   Genes: I889_RS05470

161. Urea Transport via Facilitate Diffusion
   Urea [extracellular space] <=> Urea [cytosol]
   Genes: I889_RS11180
   MetaNetX MNXR105156

162. Uridine Transport in via Proton Symport Reversible
   proton [extracellular space] + Uridine [extracellular space] <=> proton [cytosol] + Uridine [cytosol]
   Genes: I889_RS15770
   MetaNetX MNXR5310

163. Uridine Transport in via Sodium Symport
   Sodium [extracellular space] + Uridine [extracellular space] => Sodium [cytosol] + Uridine [cytosol]
   Genes: I889_RS14785
   MetaNetX MNXR105167

164. L-valine reversible transport via proton symport
   proton [extracellular space] + L-valine [extracellular space] <=> proton [cytosol] + L-valine [cytosol]
   Genes: I889_RS14750 or I889_RS14165 or I889_RS06515
   MetaNetX MNXR5323

165. L-Valine Transport in via Sodium Symport
   Sodium [extracellular space] + L-valine [extracellular space] => Sodium [cytosol] + L-valine [cytosol]
   Genes: 1303780.3.2135_27.peg or 1303780.3.501_27.peg
   MetaNetX MNXR105189

166. xanthine transport in via proton symport
   proton [extracellular space] + Xanthine [extracellular space] => proton [cytosol] + Xanthine [cytosol]
   Genes: 1303780.3.2218.peg

167. zinc transport via ABC system, EC 3.6.3.5
   ATP [cytosol] + Water [cytosol] + Zinc [extracellular space] => ADP [cytosol] + proton [cytosol] + hydrogenphosphate [cytosol] + Zinc [cytosol]
   Genes: I889_RS07225 and I889_RS07220 and unknown gene
   MetaNetX MNXR5385

168. Major Facilitator (Mfs) Tcdb:2.A.18.6.3
   L-glutamate [extracellular space] + Sodium [extracellular space] => L-glutamate [cytosol] + Sodium [cytosol]
   Genes: I889_RS11465

169. Free Diffusion
   formaldehyde [extracellular space] <=> formaldehyde [cytosol]
   MetaNetX MNXR99238

170. Major Facilitator(MFS) TCDB:2.A.1.14.6
   Chloride [extracellular space] <=> Chloride [cytosol]
   MetaNetX MNXR1218

171. 7-Aminoclonazepam transport, reversible, hypothetical reaction
   7-Aminoclonazepam [extracellular space] <=> 7-Aminoclonazepam [cytosol]

172. 7-Amino Nitrozepam transport, reversible, hypothetical reaction
   7-Amino Nitrozepam [extracellular space] <=> 7-Amino Nitrozepam [cytosol]

173. Chloramphenicol transport, reversible, hypothetical reaction
   Chloramphenicol [extracellular space] <=> Chloramphenicol [cytosol]

174. Clonazepam transport, reversible, hypothetical reaction
   Clonazepam [extracellular space] <=> Clonazepam [cytosol]

175. Nitrosochloramphenicol transport, reversible, hypothetical reaction
   Nitrosochloramphenicol [extracellular space] <=> Nitrosochloramphenicol [cytosol]

176. Nitrazepam transport, reversible, hypothetical reaction
   Nitrazepam, Benzalin, Neozepam [extracellular space] <=> Nitrazepam, Benzalin, Neozepam [cytosol]

177. Adenosylcobalamin transport via ABC system
   Adenosylcobalamin [extracellular space] + ATP [cytosol] + Water [cytosol] => Adenosylcobalamin [cytosol] + ADP [cytosol] + proton [cytosol] + hydrogenphosphate [cytosol]
   Genes: 1303780.3.1305_55.peg or 1303780.3.2415_55.peg
   MetaNetX MNXR79875

178. Release of B12 by SIMPle Diffusion
   Adenosylcobalamin [cytosol] => Adenosylcobalamin [extracellular space]

179. Cob(1)alamin transport via ABC system, EC 3.6.3.33
   ATP [cytosol] + Cob(I)alamin [extracellular space] + Water [cytosol] => ADP [cytosol] + Cob(I)alamin [cytosol] + proton [cytosol] + hydrogenphosphate [cytosol]
   MetaNetX MNXR81871

180. Cobalamin secretion
   Cob(I)alamin [cytosol] => Cob(I)alamin [extracellular space]

181. Copper transport via ABC system, EC 3.6.3.4
   ATP [cytosol] + Cu2+ [extracellular space] + Water [cytosol] => ADP [cytosol] + Cu2+ [cytosol] + proton [cytosol] + hydrogenphosphate [cytosol]
   Genes: I889_RS12510
   MetaNetX MNXR19990

182. Copper export via ATPase, EC 3.6.3, 3.6.3.4
   ATP [cytosol] + Cu2+ [cytosol] + Water [cytosol] => ADP [cytosol] + Cu2+ [extracellular space] + proton [cytosol] + hydrogenphosphate [cytosol]
   Genes: I889_RS12510
   MetaNetX MNXR19990

183. H+/K+ Gastric/Non-Gastric P-ATPase And ABC ATPase, EC 3.6.3.10, 3.6.3.12
   ATP [cytosol] + Water [cytosol] + potassium [extracellular space] => ADP [cytosol] + proton [extracellular space] + potassium [cytosol] + hydrogenphosphate [cytosol]
   Genes: (I889_RS13625 or I889_RS10150) or (I889_RS13620 or I889_RS10155) or (I889_RS13630 or I889_RS10145)
   MetaNetX MNXR100657

184. potassium transport via uniport reversible (facilitated diffusion)
   potassium [extracellular space] <=> potassium [cytosol]
   MetaNetX MNXR3189

185. potassium proton antiporter irreversible
   proton [extracellular space] + potassium [cytosol] => proton [cytosol] + potassium [extracellular space]
   Genes: I889_RS04915

186. ammonium transport out via K+ antiport
   potassium [cytosol] + Ammonium [extracellular space] => potassium [extracellular space] + Ammonium [cytosol]
   Genes: I889_RS09965
   MetaNetX MNXR83450

187. magnesium transport via ABC system, EC 3.6.3.2
   ATP [cytosol] + Water [cytosol] + magnesium [extracellular space] => ADP [cytosol] + proton [cytosol] + magnesium [cytosol] + hydrogenphosphate [cytosol]
   MetaNetX MNXR3513

188. magnesium transport in/out via permease (no H+)
   magnesium [cytosol] <=> magnesium [extracellular space]
   Genes: I889_RS11475 or I889_RS11625
   MetaNetX MNXR3516

189. D-ribose transport out via ABC system
   ATP [cytosol] + Water [cytosol] + D-ribose [cytosol] => ADP [cytosol] + proton [cytosol] + hydrogenphosphate [cytosol] + D-ribose [extracellular space]
   Genes: unknown genes and I889_RS14575
   MetaNetX MNXR69860

190. D-ribose transport via ABC system, EC 3.6.3.17
   ATP [cytosol] + Water [cytosol] + D-ribose [extracellular space] => ADP [cytosol] + proton [cytosol] + hydrogenphosphate [cytosol] + D-ribose [cytosol]
   Genes: (unknown gene and I889_RS14575 and unknown genes or I889_RS14580
   MetaNetX MNXR69860